# Fatty acid degradation - Enterobacter sp. HNDS-6
KEGG pathway enth00071
Organism: Enterobacter sp. HNDS-6 (Prokaryotes > Bacteria > Enterobacteria > Enterobacter)
Derived from the reference map by orthology, which does not show that the pathway is active here.
Only part of this genome's gene assignments is listed here.
Class: Metabolism > Lipid metabolism

[beta-Oxidation (module M00087, complete in this genome)]
(1) Palmitoyl-CoA => trans-Hexadec-2-enoyl-CoA. Palmitoyl-CoA + FAD <=> trans-Hexadec-2-enoyl-CoA + FADH2 (R01279, EC 1.3.99.-). Catalysed by acyl-CoA dehydrogenase: fadE (ABFI50_13485).
(2) trans-Hexadec-2-enoyl-CoA <=> (S)-3-Hydroxyhexadecanoyl-CoA. (S)-3-Hydroxyhexadecanoyl-CoA <=> trans-Hexadec-2-enoyl-CoA + H2O (R04738, EC 4.2.1.17). Catalysed by enoyl-CoA hydratase: paaF (ABFI50_19230); 3-hydroxyacyl-CoA dehydrogenase / enoyl-CoA hydratase / 3-hydroxybutyryl-CoA epimerase: fadJ (ABFI50_02700); 3-hydroxyacyl-CoA dehydrogenase / enoyl-CoA hydratase / 3-hydroxybutyryl-CoA epimerase / enoyl-CoA isomerase: fadB (ABFI50_08045).
(3) (S)-3-Hydroxyhexadecanoyl-CoA <=> 3-Oxopalmitoyl-CoA. (S)-3-Hydroxyhexadecanoyl-CoA + NAD+ <=> 3-Oxopalmitoyl-CoA + NADH + H+ (R04737, EC 1.1.1.35). Catalysed by 3-hydroxyacyl-CoA dehydrogenase / enoyl-CoA hydratase / 3-hydroxybutyryl-CoA epimerase: fadJ; 3-hydroxyacyl-CoA dehydrogenase / enoyl-CoA hydratase / 3-hydroxybutyryl-CoA epimerase / enoyl-CoA isomerase: fadB.
(4) 3-Oxopalmitoyl-CoA <=> Tetradecanoyl-CoA + Acetyl-CoA. Tetradecanoyl-CoA + Acetyl-CoA <=> CoA + 3-Oxopalmitoyl-CoA (R03991, EC 2.3.1.16). Catalysed by acetyl-CoA acyltransferase: fadI (ABFI50_02705), fadA (ABFI50_08050).
(5) Tetradecanoyl-CoA => trans-Tetradec-2-enoyl-CoA. Tetradecanoyl-CoA + FAD <=> trans-Tetradec-2-enoyl-CoA + FADH2 (R03990, EC 1.3.99.-). Catalysed by acyl-CoA dehydrogenase: fadE.
(6) trans-Tetradec-2-enoyl-CoA <=> (S)-3-Hydroxytetradecanoyl-CoA. (S)-3-Hydroxytetradecanoyl-CoA <=> trans-Tetradec-2-enoyl-CoA + H2O (R04740, EC 4.2.1.17). Catalysed by enoyl-CoA hydratase: paaF; 3-hydroxyacyl-CoA dehydrogenase / enoyl-CoA hydratase / 3-hydroxybutyryl-CoA epimerase: fadJ; 3-hydroxyacyl-CoA dehydrogenase / enoyl-CoA hydratase / 3-hydroxybutyryl-CoA epimerase / enoyl-CoA isomerase: fadB.
(7) (S)-3-Hydroxytetradecanoyl-CoA <=> 3-Oxotetradecanoyl-CoA. (S)-3-Hydroxytetradecanoyl-CoA + NAD+ <=> 3-Oxotetradecanoyl-CoA + NADH (R04739, EC 1.1.1.35). Catalysed by 3-hydroxyacyl-CoA dehydrogenase / enoyl-CoA hydratase / 3-hydroxybutyryl-CoA epimerase: fadJ; 3-hydroxyacyl-CoA dehydrogenase / enoyl-CoA hydratase / 3-hydroxybutyryl-CoA epimerase / enoyl-CoA isomerase: fadB.
(8) 3-Oxotetradecanoyl-CoA <=> Lauroyl-CoA + Acetyl-CoA. Lauroyl-CoA + Acetyl-CoA <=> CoA + 3-Oxotetradecanoyl-CoA (R03858, EC 2.3.1.16). Catalysed by acetyl-CoA acyltransferase: fadI, fadA.
(9) Lauroyl-CoA => 2-trans-Dodecenoyl-CoA. Lauroyl-CoA + FAD <=> 2-trans-Dodecenoyl-CoA + FADH2 (R03857, EC 1.3.99.-). Catalysed by acyl-CoA dehydrogenase: fadE.
(10) 2-trans-Dodecenoyl-CoA <=> (S)-3-Hydroxydodecanoyl-CoA. (S)-3-Hydroxydodecanoyl-CoA <=> 2-trans-Dodecenoyl-CoA + H2O (R04170, EC 4.2.1.17). Catalysed by enoyl-CoA hydratase: paaF; 3-hydroxyacyl-CoA dehydrogenase / enoyl-CoA hydratase / 3-hydroxybutyryl-CoA epimerase: fadJ; 3-hydroxyacyl-CoA dehydrogenase / enoyl-CoA hydratase / 3-hydroxybutyryl-CoA epimerase / enoyl-CoA isomerase: fadB.
(11) (S)-3-Hydroxydodecanoyl-CoA <=> 3-Oxododecanoyl-CoA. (S)-3-Hydroxydodecanoyl-CoA + NAD+ <=> 3-Oxododecanoyl-CoA + NADH + H+ (R04741, EC 1.1.1.35). Catalysed by 3-hydroxyacyl-CoA dehydrogenase / enoyl-CoA hydratase / 3-hydroxybutyryl-CoA epimerase: fadJ; 3-hydroxyacyl-CoA dehydrogenase / enoyl-CoA hydratase / 3-hydroxybutyryl-CoA epimerase / enoyl-CoA isomerase: fadB.
(12) 3-Oxododecanoyl-CoA <=> Decanoyl-CoA + Acetyl-CoA. Decanoyl-CoA + Acetyl-CoA <=> CoA + 3-Oxododecanoyl-CoA (R04742, EC 2.3.1.16). Catalysed by acetyl-CoA acyltransferase: fadI, fadA.
(13) Decanoyl-CoA => trans-Dec-2-enoyl-CoA. Decanoyl-CoA + FAD <=> trans-Dec-2-enoyl-CoA + FADH2 (R04754, EC 1.3.99.-). Catalysed by acyl-CoA dehydrogenase: fadE.
(14) trans-Dec-2-enoyl-CoA <=> (S)-Hydroxydecanoyl-CoA. (S)-Hydroxydecanoyl-CoA <=> trans-Dec-2-enoyl-CoA + H2O (R04744, EC 4.2.1.17). Catalysed by enoyl-CoA hydratase: paaF; 3-hydroxyacyl-CoA dehydrogenase / enoyl-CoA hydratase / 3-hydroxybutyryl-CoA epimerase: fadJ; 3-hydroxyacyl-CoA dehydrogenase / enoyl-CoA hydratase / 3-hydroxybutyryl-CoA epimerase / enoyl-CoA isomerase: fadB.
(15) (S)-Hydroxydecanoyl-CoA <=> 3-Oxodecanoyl-CoA. Reaction R04743.
(16) 3-Oxodecanoyl-CoA <=> Octanoyl-CoA + Acetyl-CoA. Octanoyl-CoA + Acetyl-CoA <=> CoA + 3-Oxodecanoyl-CoA (R03778, EC 2.3.1.16). Catalysed by acetyl-CoA acyltransferase: fadI, fadA.
(17) Octanoyl-CoA => trans-Oct-2-enoyl-CoA. Octanoyl-CoA + FAD <=> trans-Oct-2-enoyl-CoA + FADH2 (R03777, EC 1.3.99.-). Catalysed by acyl-CoA dehydrogenase: fadE.
(18) trans-Oct-2-enoyl-CoA <=> (S)-3-Hydroxyoctanoyl-CoA. (S)-3-Hydroxyoctanoyl-CoA <=> trans-Oct-2-enoyl-CoA + H2O (R04746, EC 4.2.1.17). Catalysed by enoyl-CoA hydratase: paaF; 3-hydroxyacyl-CoA dehydrogenase / enoyl-CoA hydratase / 3-hydroxybutyryl-CoA epimerase: fadJ; 3-hydroxyacyl-CoA dehydrogenase / enoyl-CoA hydratase / 3-hydroxybutyryl-CoA epimerase / enoyl-CoA isomerase: fadB.
(19) (S)-3-Hydroxyoctanoyl-CoA <=> 3-Oxooctanoyl-CoA. (S)-3-Hydroxyoctanoyl-CoA + NAD+ <=> 3-Oxooctanoyl-CoA + NADH + H+ (R04745, EC 1.1.1.35). Catalysed by 3-hydroxyacyl-CoA dehydrogenase / enoyl-CoA hydratase / 3-hydroxybutyryl-CoA epimerase: fadJ; 3-hydroxyacyl-CoA dehydrogenase / enoyl-CoA hydratase / 3-hydroxybutyryl-CoA epimerase / enoyl-CoA isomerase: fadB.
(20) 3-Oxooctanoyl-CoA <=> Hexanoyl-CoA + Acetyl-CoA. Hexanoyl-CoA + Acetyl-CoA <=> CoA + 3-Oxooctanoyl-CoA (R04747, EC 2.3.1.16). Catalysed by acetyl-CoA acyltransferase: fadI, fadA.
(21) Hexanoyl-CoA => trans-Hex-2-enoyl-CoA. Hexanoyl-CoA + FAD <=> trans-Hex-2-enoyl-CoA + FADH2 (R04751, EC 1.3.99.-). Catalysed by acyl-CoA dehydrogenase: fadE.
(22) trans-Hex-2-enoyl-CoA <=> (S)-Hydroxyhexanoyl-CoA. (S)-Hydroxyhexanoyl-CoA <=> trans-Hex-2-enoyl-CoA + H2O (R04749, EC 4.2.1.17). Catalysed by enoyl-CoA hydratase: paaF; 3-hydroxyacyl-CoA dehydrogenase / enoyl-CoA hydratase / 3-hydroxybutyryl-CoA epimerase: fadJ; 3-hydroxyacyl-CoA dehydrogenase / enoyl-CoA hydratase / 3-hydroxybutyryl-CoA epimerase / enoyl-CoA isomerase: fadB.
(23) (S)-Hydroxyhexanoyl-CoA <=> 3-Oxohexanoyl-CoA. (S)-Hydroxyhexanoyl-CoA + NAD+ <=> 3-Oxohexanoyl-CoA + NADH + H+ (R04748, EC 1.1.1.35). Catalysed by 3-hydroxyacyl-CoA dehydrogenase / enoyl-CoA hydratase / 3-hydroxybutyryl-CoA epimerase: fadJ; 3-hydroxyacyl-CoA dehydrogenase / enoyl-CoA hydratase / 3-hydroxybutyryl-CoA epimerase / enoyl-CoA isomerase: fadB.
(24) 3-Oxohexanoyl-CoA <=> Butanoyl-CoA + Acetyl-CoA. Acetyl-CoA + Butanoyl-CoA <=> CoA + 3-Oxohexanoyl-CoA (R01177, EC 2.3.1.16). Catalysed by acetyl-CoA acyltransferase: fadI, fadA.
(25) Butanoyl-CoA => Crotonoyl-CoA. Butanoyl-CoA + FAD <=> FADH2 + Crotonoyl-CoA (R01175, EC 1.3.99.-). Catalysed by acyl-CoA dehydrogenase: fadE.
(26) Crotonoyl-CoA <=> (S)-3-Hydroxybutanoyl-CoA. (S)-3-Hydroxybutanoyl-CoA <=> Crotonoyl-CoA + H2O (R03026, EC 4.2.1.17). Catalysed by enoyl-CoA hydratase: paaF; 3-hydroxyacyl-CoA dehydrogenase / enoyl-CoA hydratase / 3-hydroxybutyryl-CoA epimerase: fadJ; 3-hydroxyacyl-CoA dehydrogenase / enoyl-CoA hydratase / 3-hydroxybutyryl-CoA epimerase / enoyl-CoA isomerase: fadB.
(27) (S)-3-Hydroxybutanoyl-CoA <=> Acetoacetyl-CoA. (S)-3-Hydroxybutanoyl-CoA + NAD+ <=> Acetoacetyl-CoA + NADH + H+ (R01975, EC 1.1.1.35). Catalysed by 3-hydroxyacyl-CoA dehydrogenase / enoyl-CoA hydratase / 3-hydroxybutyryl-CoA epimerase: fadJ; 3-hydroxyacyl-CoA dehydrogenase / enoyl-CoA hydratase / 3-hydroxybutyryl-CoA epimerase / enoyl-CoA isomerase: fadB.
(28) Acetoacetyl-CoA <=> Acetyl-CoA. 2 Acetyl-CoA <=> CoA + Acetoacetyl-CoA (R00238, EC 2.3.1.16). Catalysed by acetyl-CoA acyltransferase: fadI, fadA.

[Further reactions]
Hexadecanoic acid <=> Palmitoyl-CoA. ATP + Hexadecanoic acid + CoA <=> AMP + Palmitoyl-CoA + Diphosphate (R01280, EC 6.2.1.3). Catalysed by long-chain-fatty-acid---CoA ligase: fadD (ABFI50_00295).
(S)-3-Hydroxybutanoyl-CoA <=> (R)-3-Hydroxybutanoyl-CoA (R03276, EC 5.1.2.3). Catalysed by 3-hydroxyacyl-CoA dehydrogenase / enoyl-CoA hydratase / 3-hydroxybutyryl-CoA epimerase: fadJ; 3-hydroxyacyl-CoA dehydrogenase / enoyl-CoA hydratase / 3-hydroxybutyryl-CoA epimerase / enoyl-CoA isomerase: fadB.
Acyl-carrier protein + Long-chain fatty acid <=> Long-chain acyl-[acyl-carrier protein]. ATP + Long-chain fatty acid + Acyl-carrier protein <=> AMP + Diphosphate + Long-chain acyl-[acyl-carrier protein] (R01406, EC 6.2.1.20). Catalysed by acyl-[acyl-carrier-protein]-phospholipid O-acyltransferase / long-chain-fatty-acid--[acyl-carrier-protein] ligase: aas (ABFI50_04850).
cis,cis-3,6-Dodecadienoyl-CoA <=> trans,cis-Lauro-2,6-dienoyl-CoA (R04756, EC 5.3.3.8). Catalysed by 3-hydroxyacyl-CoA dehydrogenase / enoyl-CoA hydratase / 3-hydroxybutyryl-CoA epimerase / enoyl-CoA isomerase: fadB.
Primary alcohol <=> Aldehyde. Primary alcohol + NAD+ <=> Aldehyde + NADH + H+ (R00623, EC 1.1.1.1). Catalysed by acetaldehyde dehydrogenase / alcohol dehydrogenase: adhE (ABFI50_21465).

[Modules complete in this genome]
beta-Oxidation, acyl-CoA synthesis (M00086)
beta-Oxidation (M00087)
